128944.3 (emmamglass/ProbioticsAndWomensHealth): Glycerolipid metabolism
Organism: Aerococcus urinaehominis
7 reactions and 11 genes.
The model file names no subsystems; reactions are grouped by the subsystem or pathway that their identifiers have in BiGG, VMH, KEGG or MetaCyc, so a group may be only a fragment of its pathway.
The model names genes by KEGG entries, such as nno:NONO_c01920. These are probably homologs, not this organism's own genes.

1. Acyl-Coa:1,2-Diacyl-Sn-Glycerol O-Acyltransferase, EC 2.3.1.20
   Triglyceride + CoA <-> 1,2-Diacyl-sn-glycerol + Acyl-CoA  (cytosol)
   Genes: nno:NONO_c01920

2. UDPglucose:1,2-diacylglycerol 3-D-glucosyltransferase, EC 2.4.1.157, 2.4.1.336
   UDP-glucose + 1,2-Diacyl-sn-glycerol <-> Glcbeta1->3acyl2Gro + UDP  (cytosol)
   Genes: dsl:Dacsa_1552

3. ATP:1,2-diacylglycerol 3-phosphotransferase, EC 2.7.1.107
   ATP + 1,2-Diacyl-sn-glycerol <-> ADP + H+ + 1,2-diacyl-sn-glycerol 3-phosphate  (cytosol)
   Genes: apr:Apre_0330 or auh:AWM75_02255 or auh:AWM75_02860

4. Monoacylglycerol Acylhydrolase, EC 3.1.1.23, 3.1.1.79
   Glyceride + H2O <-> Carboxylic acid + H+ + Glycerol  (cytosol)
   Genes: deh:cbdbA175

5. ATP:glycerol 3-phosphotransferase, EC 2.7.1.30
   Glycerol + ATP <-> Glycerol-3-phosphate + ADP + H+  (cytosol)
   Genes: auh:AWM75_02235

6. Glycerol:Nad+ 2-Oxidoreductase, EC 1.1.1.6
   NAD + Glycerol <-> NADH + H+ + Glycerone  (cytosol)
   Genes: auh:AWM75_00660 or syp:SYNPCC7002_A0605

7. D-Glyceraldehyde:Nad+ Oxidoreductase, EC 1.2.1.3
   D-Glyceraldehyde + H2O + NAD -> NADH + 2 H+ + Glycerate  (cytosol)
   Genes: hhd:HBHAL_1329 or auh:AWM75_04260